One subsystem of AGORA2 Enterococcus faecalis ERV116, a genome-scale metabolic model of Enterococcus faecalis ERV116, version 2.01: 3 reactions and 7 genes.

reaction | equation | compartment | EC | gene rule | PMID
Biotin-amide amidohydrolase | Biotin amide + Water <-> Biotin + Ammonium | cytosol | - | HMPREF1329_RS12170 or HMPREF1329_RS09715 | -
biotin-carboxyl-carrier-protein:carbon-dioxide ligase (ADP-forming) | Holocarboxylase (biotin covalent bound to Lys residue of apoC) + ATP + Bicarbonate -> ADP + Carboxybiotin-carboxyl-carrier protein + proton + hydrogenphosphate | cytosol | - | (HMPREF1329_RS04035 and HMPREF1329_RS11960 and unknown gene and HMPREF1329_RS04025) or (WP_002382795.1 or WP_002379523.1) | -
Biotinidase (Biotin) | Biocytin + Water -> Biotin + L-lysine | cytosol | 3.5.1.12 | HMPREF1329_RS12170 or HMPREF1329_RS09715 | -

Genes: HMPREF1329_RS12170, HMPREF1329_RS09715, HMPREF1329_RS04035, HMPREF1329_RS11960, HMPREF1329_RS04025, WP_002382795.1, WP_002379523.1

Subsystem: Biotin metabolism